RNA degradation - Labrenzia sp. CP4
KEGG pathway lap03018
Organism: Labrenzia sp. CP4 (Prokaryotes > Bacteria > Alphaproteobacteria > Labrenzia)
The steps and any description are KEGG's general ones. This genome's genes are matched to them by orthology.
Only part of this genome's gene assignments is listed here.
Class: Genetic Information Processing > Folding, sorting and degradation

The correct processing, quality control and turnover of cellular RNA molecules are critical to many aspects in the expression of genetic information. In eukaryotes, two major pathways of mRNA decay exist and both pathways are initiated by poly(A) shortening of the mRNA. In the 5' to 3' pathway, this is followed by decapping which then permits the 5' to 3' exonucleolytic degradation of transcripts. In the 3' to 5' pathway, the exosome, a large multisubunit complex, plays a key role. The exosome exists in archaeal cells, too. In bacteria, endoribonuclease E, a key enzyme involved in RNA decay and processing, organizes a protein complex called degradosome. RNase E or R interacts with the phosphate-dependent exoribonuclease polynucleotide phosphorylase, DEAD-box helicases, and additional factors in the RNA-degrading complex.

Genes:
* ACP90_16965: polyphosphate kinase [K00937; EC 2.7.4.1]
* ACP90_26100: polynucleotide phosphorylase/polyadenylase [K00962; EC 2.7.7.8]
* ACP90_07175: poly(A) polymerase [K00970; EC 2.7.7.19]
* eno (ACP90_14780): enolase [K01689; EC 4.2.1.11]
* ACP90_25690: ATP-dependent DNA helicase RecQ [K03654; EC 5.6.2.4]
* dnaK (ACP90_26240): molecular chaperone DnaK [K04043]
* groEL (ACP90_23220): molecular chaperone GroEL [K04077; EC 5.6.1.7]
* ACP90_21570: DEAD/DEAH box helicase [K05592; EC 5.6.2.7]
* ACP90_13510: ribonuclease [K08300; EC 3.1.26.12]
* ACP90_22640: RNA helicase [K11927; EC 5.6.2.7]
* ACP90_16815: ribonuclease R [K12573; EC 3.1.13.1]
* ACP90_13750: beta-lactamase [K12574; EC 3.1.-.-]
* ACP90_03125: polyphosphate kinase [K22468; EC 2.7.4.34]
